Desulfovibrio desulfuricans G20 SEED model (ModelSEED/ProjectNotebooks): pyrimidine conversions
Organism: Desulfovibrio desulfuricans
17 reactions and 13 genes.

reaction | equation | compartment | EC | gene rule | PMID
rxn01513: ATP:dTMP phosphotransferase | ATP + dTMP <=> ADP + dTDP | cytosol | 2.7.4.9 | peg.2696 or peg.3657 | -
rxn01512: ATP:nucleoside-diphosphate phosphatransferase | ATP + dTDP <=> ADP + TTP | cytosol | 2.7.4.6 | peg.646 | -
rxn00364: ATP:CMP phosphotransferase | ATP + CMP <=> ADP + CDP | cytosol | 2.7.4.14 | peg.659 | -
rxn00409: ATP:nucleoside-diphosphate phosphatransferase | ATP + CDP <=> ADP + CTP | cytosol | 2.7.4.6 | peg.646 | -
rxn00410: UTP:ammonia ligase(ADP-forming) | ATP + NH3 + UTP <=> ADP + Phosphate + CTP + 2 H+ | cytosol | 6.3.4.2 | peg.1578 | -
rxn00515: ATP:nucleoside-diphosphate phosphatransferase | ATP + IDP <=> ADP + ITP | cytosol | 2.7.4.6 | peg.646 | -
rxn01218: 2'-Deoxycytidine 5'-monophosphate phosphohydrolase | H2O + dCMP => Phosphate + H+ + Deoxycytidine | cytosol | 3.1.3.5 | peg.124 | -
rxn05289: TRDR | NADPH + H+ + trdox <=> NADP + trdrd | cytosol | 1.8.1.9 | peg.1000 or peg.1409 or peg.1938 or peg.2005 or peg.2281 | -
rxn01219: ATP:CMP phosphotransferase | ATP + dCMP <=> ADP + dCDP | cytosol | 2.7.4.14 | peg.659 | -
rxn01673: ATP:nucleoside-diphosphate phosphatransferase | ATP + dCDP <=> ADP + dCTP | cytosol | 2.7.4.6 | peg.646 | -
rxn01145: Thymidylate 5'-phosphohydrolase | H2O + dTMP => Phosphate + H+ + Thymidine | cytosol | 3.1.3.5 | peg.124 | -
rxn01678: ATP:nucleoside-diphosphate phosphatransferase | ATP + dUDP <=> ADP + dUTP | cytosol | 2.7.4.6 | peg.646 | -
rxn00711: UMP:pyrophosphate phosphoribosyltransferase | Uracil + PRPP => PPi + UMP | cytosol | 2.4.2.9 | peg.655 or peg.748 | -
rxn00708: Uridine 5'-monophosphate phosphohydrolase | H2O + UMP => Phosphate + H+ + Uridine | cytosol | 3.1.3.5 | peg.124 | -
rxn00117: ATP:nucleoside-diphosphate phosphatransferase | ATP + UDP <=> ADP + UTP | cytosol | 2.7.4.6 | peg.646 | -
rxn00412: UTP:ammonia ligase(ADP-forming) | H2O + ATP + L-Glutamine + UTP => ADP + Phosphate + L-Glutamate + CTP + 2 H+ | cytosol | 6.3.4.2 | peg.1578 | -
rxn00363: Cytidine-5'-monophosphate phosphohydrolase | H2O + CMP => Phosphate + H+ + Cytidine | cytosol | 3.1.3.5 | peg.124 | -

Genes: peg.124, peg.2696, peg.3657, peg.659, peg.646, peg.1000, peg.1409, peg.1938, peg.2005, peg.2281, peg.1578, peg.655, peg.748